SRR9275142.asm1 (Gibbons-Lab/2021_microbiome_course_data): Alternate Carbon and Nitrogen source, Amines and Polyamines Metabolism
Organism: an organism or community that the file does not name
11 reactions and 1 gene.
The model file names no subsystems; reactions are grouped by the subsystem or pathway that their identifiers have in BiGG, VMH, KEGG or MetaCyc, so a group may be only a fragment of its pathway.

- Betaine aldehyde + H2O + NADP+ -> Glycine betaine + 2 H+ + NADPH in the cytosol. Betaine-aldehyde dehydrogenase (EC 1.2.1.8), no gene assigned. Rhea 30067, 30068; KEGG R02566; MetaNetX MNXR96238.
- Choline sulfate + H2O -> Choline + H+ + Sulfate in the cytosol. CHOLINE-SULFATASE-RXN (EC 3.1.6.6), no gene assigned. Rhea 20820, 20821; KEGG R01028; MetaNetX MNXR96704.
- Creatine cytosol + H2O -> Sarcosine + Urea in the cytosol. Creatinase, no gene assigned.
- O2 + Sarcosine + 5,6,7,8-Tetrahydrofolate -> Glycine + Hydrogen peroxide + 5,10-Methylenetetrahydrofolate in the cytosol. Sarcosine oxidase  tetrahydrofolate dependent, no gene assigned.
- L-Carnitine + NAD+ -> 3 dehydrocarnitine + H+ + NADH in the cytosol. Carnitine 3 dehydrogenase, no gene assigned.
- 3 dehydrocarnitine + Succinyl-CoA -> 3 dehydrocarnitine coenzyme A + Succinate in the cytosol. 3 oxoacid CoA transferase  Succinyl CoA dehydrocarnitine, no gene assigned.
- CoA + 3 dehydrocarnitine coenzyme A <-> Acetyl-CoA + Glycine betaine coenzyme A in the cytosol. Glycine betaine CoA C acetyltransferase, no gene assigned.
- Glycine betaine coenzyme A + H2O -> CoA + Glycine betaine + H+ in the cytosol. Glycine betaine CoA thioesterase, no gene assigned.
- Creatinine + H2O + H+ -> N Methylhydantoin + Ammonium in the cytosol. Creatinine iminohydrolase, encoded by k141_39_23.
- ATP + 2 H2O + N Methylhydantoin -> N Carbamoylsarcosine + ADP + 2 H+ + Phosphate in the cytosol. N methylhydantoinase  ATP hydrolysing, no gene assigned.
- N Carbamoylsarcosine + H2O + 2 H+ -> CO2 + Ammonium + Sarcosine in the cytosol. N carbamoylsarcosine amidohydrolase, no gene assigned.